KBase model GCF_000012645.1: Terpenoid backbone biosynthesis
Organism: Prochlorococcus marinus str. MIT 9312
12 reactions and 8 genes.
The model file names no subsystems; reactions are grouped by the subsystem or pathway that their identifiers have in BiGG, VMH, KEGG or MetaCyc, so a group may be only a fragment of its pathway.

reaction | equation | compartment | EC | gene rule | PMID
dimethyallyl diphosphate:NADP+ oxidoreductase | NADPH + H+ + 1-Hydroxy-2-methyl-2-butenyl 4-diphosphate => H2O + NADP + DMAPP | cytosol | 1.17.1.2 | PMT9312_RS01345 | -
Dimethylallyl-diphosphate:isopentenyl-diphosphate | Isopentenyldiphosphate + DMAPP => PPi + H+ + Geranyldiphosphate | cytosol | 2.5.1.1 | PMT9312_RS05565 | -
Geranyl-diphosphate:isopentenyl-diphosphate geranyltrans-transferase | Isopentenyldiphosphate + Geranyldiphosphate => PPi + H+ + Farnesyldiphosphate | cytosol | 2.5.1.10 | PMT9312_RS03170 or PMT9312_RS05565 | -
trans,trans-Farnesyl-diphosphate:isopentenyl-diphosphate farnesyltranstransferase | Isopentenyldiphosphate + Farnesyldiphosphate => PPi + H+ + Geranylgeranyl diphosphate | cytosol | 2.5.1.29 | PMT9312_RS03170 | -
Undecaprenyl diphosphate synthase | 8 Isopentenyldiphosphate + Farnesyldiphosphate <=> 8 PPi + 8 H+ + Bactoprenyl diphosphate | cytosol | 2.5.1.31 | PMT9312_RS05680 | -
1-Deoxy-D-xylulose-5-phosphate isomeroreductase | NADP + 2-C-methyl-D-erythritol4-phosphate <=> NADPH + H+ + 1-deoxy-D-xylulose5-phosphate | cytosol | 1.1.1.267 | PMT9312_RS06400 | -
1-hydroxy-2-methyl-2-(E)-butenyl 4-diphosphate reductase (dmpp) | NADH + H+ + 1-Hydroxy-2-methyl-2-butenyl 4-diphosphate => H2O + NAD + DMAPP | cytosol | 1.17.1.2 | PMT9312_RS01345 | -
isopentenyl-diphosphate:NAD+ oxidoreductase | NADH + H+ + 1-Hydroxy-2-methyl-2-butenyl 4-diphosphate => H2O + NAD + Isopentenyldiphosphate | cytosol | 1.17.1.2 | PMT9312_RS01345 | -
CTP: 2-C-Methyl-D-erythritol 4-phosphate cytidylyltransferase | CTP + 2-C-methyl-D-erythritol4-phosphate <=> PPi + 4--cytidine5-diphospho-2-C-methyl-D-erythritol | cytosol | 2.7.7.60 | PMT9312_RS02335 | -
ATP:4-(Cytidine 5'-diphospho)-2-C-methyl-D-erythritol 2-phosphotransferase | ATP + 4--cytidine5-diphospho-2-C-methyl-D-erythritol <=> ADP + H+ + 2-phospho-4--cytidine5-diphospho-2-C-methyl-D-erythritol | cytosol | 2.7.1.148 | PMT9312_RS04440 | -
2-Phospho-4-(cytidine 5'-diphospho)-2-C-methyl-D-erythritol CMP-lyase (cyclizing) | 2-phospho-4--cytidine5-diphospho-2-C-methyl-D-erythritol <=> CMP + 2-C-methyl-D-erythritol2-4-cyclodiphosphate | cytosol | 4.6.1.12 | PMT9312_RS07095 | -
isopentenyl-diphosphate:NAD(P)+ oxidoreductase | NADPH + H+ + 1-Hydroxy-2-methyl-2-butenyl 4-diphosphate => H2O + NADP + Isopentenyldiphosphate | cytosol | 1.17.1.2 | PMT9312_RS01345 | -